Metabolic pathways - Streptococcus agalactiae NEM316 (serotype III) (part 3 of 4)
KEGG pathway san01100
Organism: Streptococcus agalactiae NEM316 (serotype III) (Prokaryotes > Bacteria > Bacilli > Streptococcus)
The steps and any description are KEGG's general ones. This genome's genes are matched to them by orthology.

Further reactions
* 4-(Cytidine 5'-diphospho)-2-C-methyl-D-erythritol <=> 2-Phospho-4-(cytidine 5'-diphospho)-2-C-methyl-D-erythritol. 4-(Cytidine 5'-diphospho)-2-C-methyl-D-erythritol + ATP <=> 2-Phospho-4-(cytidine 5'-diphospho)-2-C-methyl-D-erythritol + ADP (R05634, EC 2.7.1.148). Catalysed by 4-diphosphocytidyl-2-C-methyl-D-erythritol kinase: gbs0149.
* Pyruvate <=> L-Alanine. L-Alanine + 2-Oxoglutarate <=> Pyruvate + L-Glutamate (R00258, EC 2.6.1.2). Catalysed by alanine-synthesizing transaminase: gbs1720.
* Anthraniloyl-CoA <=> 2-Methylquinolin-4-ol. Anthraniloyl-CoA + 2 Malonyl-CoA <=> 2-Methylquinolin-4-ol + 3 CO2 + 3 CoA (R12049, EC 2.3.1.-). Catalysed by acyl carrier protein: acpC, gbs0022, gbs0332.
* 2-Dehydropantoate <=> (R)-Pantoate. (R)-Pantoate + NADP+ <=> 2-Dehydropantoate + NADPH + H+ (R02472, EC 1.1.1.169). Catalysed by 2-dehydropantoate 2-reductase: gbs1421.
* 5,10-Methylenetetrahydrofolate <=> 5-Methyltetrahydrofolate. 5-Methyltetrahydrofolate + NAD+ <=> 5,10-Methylenetetrahydrofolate + NADH + H+ (R07168, EC 1.5.1.54). Catalysed by methionine synthase / methylenetetrahydrofolate reductase (NADH): gbs2004.
* 2-Oxo-3-hydroxy-4-phosphobutanoate <=> O-Phospho-4-hydroxy-L-threonine. O-Phospho-4-hydroxy-L-threonine + 2-Oxoglutarate <=> 2-Oxo-3-hydroxy-4-phosphobutanoate + L-Glutamate (R05085, EC 2.6.1.52). Catalysed by phosphoserine aminotransferase: serC.
* D-Glyceraldehyde 3-phosphate <=> 3-Phospho-D-glycerate. D-Glyceraldehyde 3-phosphate + NADP+ + H2O <=> 3-Phospho-D-glycerate + NADPH + H+ (R01058, EC 1.2.1.9). Catalysed by glyceraldehyde-3-phosphate dehydrogenase (NADP+): gbs0841.
* Thiamin monophosphate <=> Thiamine. Thiamin monophosphate + H2O <=> Thiamine + Orthophosphate (R02135, EC 3.1.3.100). Catalysed by ribosome biogenesis GTPase / thiamine phosphate phosphatase: gbs1820.
* Thiamine <=> Thiamin diphosphate. ATP + Thiamine <=> AMP + Thiamin diphosphate (R00619, EC 2.7.6.2). Catalysed by thiamine pyrophosphokinase: gbs1818.
* Dethiobiotin <=> Biotin. Dethiobiotin + Sulfur donor + 2 S-Adenosyl-L-methionine + 2 e- + 2 H+ <=> Biotin + 2 L-Methionine + 2 5'-Deoxyadenosine (R01078, EC 2.8.1.6). Catalysed by biotin synthase: gbs0511.
* N-Acetyl-D-mannosamine 6-phosphate <=> N-Acetylneuraminate 9-phosphate. N-Acetylneuraminate 9-phosphate + Orthophosphate <=> N-Acetyl-D-mannosamine 6-phosphate + Phosphoenolpyruvate + H2O (R04435, EC 2.5.1.56). Catalysed by N-acetylneuraminate synthase: neuB.
* Ammonia <=> L-Glutamine. ATP + L-Glutamate + Ammonia <=> ADP + Orthophosphate + L-Glutamine (R00253, EC 6.3.1.2). Catalysed by glutamine synthetase: glnA.
* Chorismate <=> Anthranilate. Chorismate + Ammonia <=> Anthranilate + Pyruvate + H2O (R00985, EC 4.1.3.27). Catalysed by anthranilate synthase component II: gbs0509.
* Chorismate <=> Anthranilate. Chorismate + L-Glutamine <=> Anthranilate + Pyruvate + L-Glutamate (R00986, EC 4.1.3.27). Catalysed by anthranilate synthase component II: gbs0509.
* D-Galacturonate <=> D-Tagaturonate (R01983, EC 5.3.1.12). Catalysed by glucuronate isomerase: gbs0674.
* L-Serine <=> Pyruvate. L-Serine <=> Pyruvate + Ammonia (R00220, EC 4.3.1.17). Catalysed by L-serine dehydratase: gbs2104, gbs2105.
* Decaprenol phosphate + UDP-N-acetyl-D-glucosamine <=> GlcNAc-pyrophosphoryldecaprenol. UDP-N-acetyl-D-glucosamine + Decaprenol phosphate <=> UMP + GlcNAc-pyrophosphoryldecaprenol (R12075, EC 2.7.8.35). Catalysed by UDP-GlcNAc:undecaprenyl-phosphate/decaprenyl-phosphate GlcNAc-1-phosphate transferase: gbs0136.
* S-Adenosyl-L-methionine <=> S-Adenosyl-L-homocysteine. S-Adenosyl-L-methionine + DNA cytosine <=> S-Adenosyl-L-homocysteine + 5-Methylcytosine in DNA (R04858, EC 2.1.1.37). Catalysed by DNA (cytosine-5)-methyltransferase 1: gbs1370.
* 1D-myo-Inositol 3-phosphate <=> myo-Inositol. 1D-myo-Inositol 3-phosphate + H2O <=> myo-Inositol + Orthophosphate (R01187, EC 3.1.3.25). Catalysed by myo-inositol-1(or 4)-monophosphatase: gbs1029.
* Dihydrolipoylprotein <=> Lipoylprotein. Dihydrolipoylprotein + NAD+ <=> Lipoylprotein + NADH + H+ (R03815, EC 1.8.1.4). Catalysed by dihydrolipoyl dehydrogenase: gbs0898.
* UDP-alpha-D-galactose <=> UDP-glucose. UDP-glucose <=> UDP-alpha-D-galactose (R00291, EC 5.1.3.2). Catalysed by UDP-glucose 4-epimerase: gbs1910.
* 1-Acyl-sn-glycerol 3-phosphate <=> Phosphatidate. Phosphatidate + CoA <=> 1-Acyl-sn-glycerol 3-phosphate + Acyl-CoA (R02241, EC 2.3.1.51). Catalysed by 1-acyl-sn-glycerol-3-phosphate acyltransferase: gbs0800.
* (S)-1-Pyrroline-5-carboxylate <=> L-Proline. L-Proline + NAD+ <=> (S)-1-Pyrroline-5-carboxylate + NADH + H+ (R01248, EC 1.5.1.2). Catalysed by pyrroline-5-carboxylate reductase: gbs0171.
* Chorismate <=> Prephenate (R01715, EC 5.4.99.5). Catalysed by chorismate mutase: gbs0585.
* Succinate semialdehyde <=> Succinate. Succinate semialdehyde + NAD+ + H2O <=> Succinate + NADH + H+ (R00713, EC 1.2.1.16). Catalysed by succinate-semialdehyde dehydrogenase / glutarate-semialdehyde dehydrogenase: gbs1192.
* Succinate semialdehyde <=> Succinate. Succinate semialdehyde + NADP+ + H2O <=> Succinate + NADPH + H+ (R00714, EC 1.2.1.16, 1.2.1.79). Catalysed by succinate-semialdehyde dehydrogenase / glutarate-semialdehyde dehydrogenase: gbs1192.
* alpha-D-Glucose 6-phosphate <=> D-Glucose 1-phosphate. D-Glucose 1-phosphate <=> alpha-D-Glucose 6-phosphate (R00959, EC 5.4.2.2). Catalysed by phosphoglucomutase: gbs0539, gbs1100.
* Phosphatidate <=> CDP-diacylglycerol. CTP + Phosphatidate <=> Diphosphate + CDP-diacylglycerol (R01799, EC 2.7.7.41). Catalysed by phosphatidate cytidylyltransferase: gbs1902.
* Dihydrolipoylprotein <=> Enzyme N6-(dihydrolipoyl)lysine. Dihydrolipoylprotein + Lipoyl-carrier protein E2 <=> Glycine cleavage system H + Enzyme N6-(dihydrolipoyl)lysine (R12432, EC 2.3.1.204). Catalysed by lipoyl-[GcvH]:protein N-lipoyltransferase: gbs1096.
* UDP-glucuronate <=> UDP-D-xylose. UDP-glucuronate <=> UDP-D-xylose + CO2 (R01384, EC 4.1.1.35). Catalysed by UDP-glucuronate decarboxylase: gbs1486.
* Hexadecanoic acid <=> Palmitoyl-CoA. ATP + Hexadecanoic acid + CoA <=> AMP + Palmitoyl-CoA + Diphosphate (R01280, EC 6.2.1.3). Catalysed by long-chain-fatty-acid---CoA ligase: gbs0514.
* D-Ribose 5-phosphate <=> 5-Phospho-alpha-D-ribose 1-diphosphate. ATP + D-Ribose 5-phosphate <=> AMP + 5-Phospho-alpha-D-ribose 1-diphosphate (R01049, EC 2.7.6.1). Catalysed by ribose-phosphate pyrophosphokinase: gbs0017, gbs1164.
* 2-Oxoadipate <=> Glutaryl-CoA. 2-Oxoadipate + CoA + NAD+ <=> Glutaryl-CoA + CO2 + NADH + H+ (R01933, EC 1.2.1.-). Catalysed by dihydrolipoyl dehydrogenase: gbs0898.
* Malonyl-[acyl-carrier protein] + Hexadecanoyl-[acp] <=> 3-Oxostearoyl-[acp]. Hexadecanoyl-[acp] + Malonyl-[acyl-carrier protein] <=> 3-Oxostearoyl-[acp] + Acyl-carrier protein + CO2 (R07762, EC 2.3.1.179). Catalysed by 3-oxoacyl-[acyl-carrier-protein] synthase II: gbs0336.
* 3-Oxostearoyl-[acp] <=> (3R)-3-Hydroxyoctadecanoyl-[acyl-carrier protein]. 3-Oxostearoyl-[acp] + NADPH + H+ <=> (3R)-3-Hydroxyoctadecanoyl-[acyl-carrier protein] + NADP+ (R07763, EC 1.1.1.100). Catalysed by 3-oxoacyl-[acyl-carrier protein] reductase: gbs0335, gbs1600.
* (3R)-3-Hydroxyoctadecanoyl-[acyl-carrier protein] <=> (2E)-Octadecenoyl-[acp]. (3R)-3-Hydroxyoctadecanoyl-[acyl-carrier protein] <=> (2E)-Octadecenoyl-[acp] + H2O (R07764, EC 2.3.1.-, 4.2.1.-). Catalysed by 3-hydroxyacyl-[acyl-carrier-protein] dehydratase: gbs0338, gbs0648.
* (2E)-Octadecenoyl-[acp] <=> Octadecanoyl-[acyl-carrier protein]. (2E)-Octadecenoyl-[acp] + NADH + H+ <=> Octadecanoyl-[acyl-carrier protein] + NAD+ (R07765, EC 1.3.1.9). Catalysed by enoyl-[acyl-carrier protein] reductase II: gbs0333.
* Octanoic acid <=> [Lipoyl-carrier protein E2]-N6-octanoyl-L-lysine. ATP + Octanoic acid + Lipoyl-carrier protein E2 <=> [Lipoyl-carrier protein E2]-N6-octanoyl-L-lysine + AMP + Diphosphate (R12429, EC 6.3.1.20). Catalysed by lipoate---protein ligase: gbs0899, gbs1090.
* Retinol <=> Retinal. Retinol + NAD+ <=> Retinal + NADH + H+ (R02124, EC 1.1.1.1). Catalysed by alcohol dehydrogenase, propanol-preferring: gbs0054.
* CoA <=> Acyl-carrier protein. CoA + Apo-[acyl-carrier protein] <=> Adenosine 3',5'-bisphosphate + Acyl-carrier protein (R01625, EC 2.7.8.7). Catalysed by holo-[acyl-carrier protein] synthase: gbs1729.
* Acetoacetyl-CoA <=> (S)-3-Hydroxybutanoyl-CoA. (S)-3-Hydroxybutanoyl-CoA + NADP+ <=> Acetoacetyl-CoA + NADPH + H+ (R01976, EC 1.1.1.157). Catalysed by 3-hydroxybutyryl-CoA dehydrogenase: gbs1717.
* Propanoyl-CoA <=> Propanoyl phosphate. Propanoyl-CoA + Orthophosphate <=> Propanoyl phosphate + CoA (R00921, EC 2.3.1.8). Catalysed by phosphate acetyltransferase: pta.
* L-Glutamate <=> L-Glutamine. L-Glutamine + H2O <=> L-Glutamate + Ammonia (R00256, EC 6.3.5.5). Catalysed by carbamoyl-phosphate synthase large subunit: gbs1077, gbs1432; carbamoyl-phosphate synthase small subunit: gbs1078, gbs1433.
* L-Glutamate <=> D-Glutamate (R00260, EC 5.1.1.3). Catalysed by glutamate racemase: gbs1649.
* Pyridoxine <=> Pyridoxine phosphate. ATP + Pyridoxine <=> ADP + Pyridoxine phosphate (R01909, EC 2.7.1.35). Catalysed by pyridoxine kinase: gbs0100.
* Glycine <=> L-Threonine. L-Threonine <=> Glycine + Acetaldehyde (R00751, EC 4.1.2.48). Catalysed by threonine aldolase: gbs1799.
* Ammonia <=> Carbamoyl phosphate. ATP + Ammonia + HCO3- <=> ADP + Carbamoyl phosphate + H2O (R00150, EC 2.7.2.2). Catalysed by carbamate kinase: gbs2084, gbs2126.
* Acetyl phosphate <=> Acetate. Acetyl phosphate + H2O <=> Acetate + Orthophosphate (R00317, EC 3.6.1.7). Catalysed by acylphosphatase: gbs1656.
* Pyruvate <=> Acetyl-CoA. Pyruvate + CoA + NAD+ <=> Acetyl-CoA + CO2 + NADH + H+ (R00209, EC 1.2.1.104). Catalysed by pyruvate dehydrogenase E1 component subunit alpha: gbs0895; pyruvate dehydrogenase E1 component subunit beta: gbs0896; dihydrolipoyl dehydrogenase: gbs0898; pyruvate dehydrogenase E2 component (dihydrolipoyllysine-residue acetyltransferase): gbs0897.
* Pyruvate <=> Acetyl-CoA. Acetyl-CoA + Formate <=> CoA + Pyruvate (R00212, EC 2.3.1.54). Catalysed by formate C-acetyltransferase: gbs1772.
* Pyruvate <=> (S)-Lactate. (S)-Lactate + NAD+ <=> Pyruvate + NADH + H+ (R00703, EC 1.1.1.27). Catalysed by L-lactate dehydrogenase: gbs0126, gbs0947.
* Pyruvate <=> (R)-Lactate. (R)-Lactate + NAD+ <=> Pyruvate + NADH + H+ (R00704, EC 1.1.1.28). Catalysed by D-lactate dehydrogenase: gbs0668.
* Pyruvate <=> L-Cysteine. L-Cysteine + H2O <=> Hydrogen sulfide + Pyruvate + Ammonia (R00782, EC 4.4.1.13). Catalysed by cysteine-S-conjugate beta-lyase: gbs1636.
* L-Cystine <=> Thiocysteine. L-Cystine + H2O <=> Pyruvate + Ammonia + Thiocysteine (R02408, EC 4.4.1.13). Catalysed by cysteine-S-conjugate beta-lyase: gbs1636.
* D-Alanine <=> D-Alanyl-D-alanine. ATP + 2 D-Alanine <=> ADP + Orthophosphate + D-Alanyl-D-alanine (R01150, EC 6.3.2.4). Catalysed by D-alanine-D-alanine ligase: gbs0787.
* D-Alanine <=> O-D-Alanyl-poly(ribitol phosphate). ATP + D-Alanine + Poly(ribitol phosphate) <=> AMP + Diphosphate + O-D-Alanyl-poly(ribitol phosphate) (R02718, EC 6.1.1.13). Catalysed by D-alanine--poly(phosphoribitol) ligase subunit 1: gbs1833; D-alanine--poly(phosphoribitol) ligase subunit 2: gbs1831.
* L-Cysteine + [Enzyme]-cysteine <=> [Enzyme]-S-sulfanylcysteine. [Enzyme]-cysteine + L-Cysteine <=> [Enzyme]-S-sulfanylcysteine + L-Alanine (R07460, EC 2.8.1.7). Catalysed by cysteine desulfurase: gbs1165, gbs1443.
* Phosphoenolpyruvate <=> Pyruvate. Nucleoside triphosphate + Pyruvate <=> NDP + Phosphoenolpyruvate (R02320, EC 2.7.1.40). Catalysed by pyruvate kinase: gbs0931.
* 2-Oxoglutarate <=> Succinyl-CoA. 2-Oxoglutarate + CoA + NAD+ <=> Succinyl-CoA + CO2 + NADH + H+ (R08549, EC 1.2.1.105). Catalysed by dihydrolipoyl dehydrogenase: gbs0898.
* 2-Hydroxy-6-oxoocta-2,4,7-trienoate <=> 3-Vinylcatechol. 3-Vinylcatechol + Oxygen <=> 2-Hydroxy-6-oxoocta-2,4,7-trienoate (R05404, EC 1.13.11.2). Catalysed by catechol 2,3-dioxygenase: gbs2035.
* 2-Phenylacetamide <=> Phenylacetic acid. 2-Phenylacetamide + H2O <=> Phenylacetic acid + Ammonia (R02540, EC 3.5.1.4). Catalysed by amidase: gbs1540, gbs1660.
* GTP <=> Guanosine 3'-diphosphate 5'-triphosphate. ATP + GTP <=> AMP + Guanosine 3'-diphosphate 5'-triphosphate (R00429, EC 2.7.6.5). Catalysed by GTP diphosphokinase / guanosine-3',5'-bis(diphosphate) 3'-diphosphatase: relA; GTP pyrophosphokinase: gbs1162, gbs1399.
* Guanosine 3',5'-bis(diphosphate) <=> GDP. Guanosine 3',5'-bis(diphosphate) + H2O <=> GDP + Diphosphate (R00336, EC 3.1.7.2). Catalysed by GTP diphosphokinase / guanosine-3',5'-bis(diphosphate) 3'-diphosphatase: relA.
* GDP <=> GTP. GTP + Pyruvate <=> GDP + Phosphoenolpyruvate (R00430, EC 2.7.1.40). Catalysed by pyruvate kinase: gbs0931.
* Guanine <=> GMP. GMP + Diphosphate <=> Guanine + 5-Phospho-alpha-D-ribose 1-diphosphate (R01229, EC 2.4.2.22, 2.4.2.8). Catalysed by hypoxanthine phosphoribosyltransferase: gbs0014; xanthine phosphoribosyltransferase: gbs1117.
* Xanthine <=> Xanthosine 5'-phosphate. Xanthosine 5'-phosphate + Diphosphate <=> Xanthine + 5-Phospho-alpha-D-ribose 1-diphosphate (R02142, EC 2.4.2.22, 2.4.2.8). Catalysed by hypoxanthine phosphoribosyltransferase: gbs0014; xanthine phosphoribosyltransferase: gbs1117.
* Xanthosine 5'-phosphate <=> Xanthosine. Xanthosine 5'-phosphate + H2O <=> Xanthosine + Orthophosphate (R02719, EC 3.1.3.5). Catalysed by 5'-nucleotidase: gbs1403.
* Xanthosine <=> Xanthine. Xanthosine + Orthophosphate <=> Xanthine + alpha-D-Ribose 1-phosphate (R02297, EC 2.4.2.1). Catalysed by purine-nucleoside phosphorylase: gbs1253; purine-nucleoside phosphorylase: gbs1251.
* dGTP <=> dGMP. dGTP + H2O <=> dGMP + Diphosphate (R01855, EC 3.6.1.-). Catalysed by XTP/dITP diphosphohydrolase: gbs1648.
* Deoxyguanosine <=> dGMP. dGMP + H2O <=> Deoxyguanosine + Orthophosphate (R01968, EC 3.1.3.5). Catalysed by 5'-nucleotidase: gbs1403.
* Deoxyguanosine <=> Guanine. Deoxyguanosine + Orthophosphate <=> Guanine + 2-Deoxy-D-ribose 1-phosphate (R01969, EC 2.4.2.1). Catalysed by purine-nucleoside phosphorylase: gbs1253; purine-nucleoside phosphorylase: gbs1251.
* GTP <=> dGTP. GTP + Formate <=> dGTP + CO2 + H2O (R11633, EC 1.1.98.6). Catalysed by ribonucleoside-triphosphate reductase (formate): gbs2041.
* Dihydrofolate <=> Folate. Dihydrofolate + NAD+ <=> Folate + NADH + H+ (R02235, EC 1.5.1.3). Catalysed by dihydrofolate reductase: dfrA.
* Folate <=> Tetrahydrofolate. Tetrahydrofolate + 2 NAD+ <=> Folate + 2 NADH + 2 H+ (R00937, EC 1.5.1.3). Catalysed by dihydrofolate reductase: dfrA.
* Folinic acid <=> 5,10-Methenyltetrahydrofolate. ATP + Folinic acid + H+ <=> ADP + Orthophosphate + 5,10-Methenyltetrahydrofolate (R02301, EC 6.3.3.2). Catalysed by 5-formyltetrahydrofolate cyclo-ligase: gbs0438.
* Tetrahydrofolate <=> 10-Formyltetrahydrofolate. L-Methionyl-tRNA + 10-Formyltetrahydrofolate <=> Tetrahydrofolate + N-Formylmethionyl-tRNA (R03940, EC 2.1.2.9). Catalysed by methionyl-tRNA formyltransferase: fmt.
* Tetrahydrofolate <=> 5,10-Methenyltetrahydrofolate. 5'-Phosphoribosylglycinamide + 5,10-Methenyltetrahydrofolate + H2O <=> 5'-Phosphoribosyl-N-formylglycinamide + Tetrahydrofolate (R04326, EC 2.1.2.2). Catalysed by phosphoribosylglycinamide formyltransferase 1: gbs0027.
* Folate <=> Tetrahydrofolate. Tetrahydrofolate + 2 NADP+ <=> Folate + 2 NADPH + 2 H+ (R00940, EC 1.5.1.3). Catalysed by dihydrofolate reductase: dfrA.
* Dihydrofolate <=> Folate. Dihydrofolate + NADP+ <=> Folate + NADPH + H+ (R02236, EC 1.5.1.3). Catalysed by dihydrofolate reductase: dfrA.
* P1,P4-Bis(5'-adenosyl)tetraphosphate <=> ADP. P1,P4-Bis(5'-adenosyl)tetraphosphate + H2O <=> 2 ADP (R00125, EC 3.6.1.41). Catalysed by bis(5'-nucleosyl)-tetraphosphatase (symmetrical): gbs1705.
* Adenosine <=> Adenine. Adenosine + Orthophosphate <=> Adenine + alpha-D-Ribose 1-phosphate (R01561, EC 2.4.2.1). Catalysed by purine-nucleoside phosphorylase: gbs1253; purine-nucleoside phosphorylase: gbs1251.
* AMP <=> Adenine. AMP + Diphosphate <=> Adenine + 5-Phospho-alpha-D-ribose 1-diphosphate (R00190, EC 2.4.2.7). Catalysed by adenine phosphoribosyltransferase: gbs1278.
* dATP <=> dADP. dATP + Pyruvate <=> dADP + Phosphoenolpyruvate (R01138, EC 2.7.1.40). Catalysed by pyruvate kinase: gbs0931.
* dADP <=> dAMP. ATP + dAMP <=> ADP + dADP (R01547, EC 2.7.4.3). Catalysed by adenylate kinase: adk.
* dAMP <=> Deoxyadenosine. dAMP + H2O <=> Deoxyadenosine + Orthophosphate (R02088, EC 3.1.3.5). Catalysed by 5'-nucleotidase: gbs1403.
* Deoxyadenosine <=> Deoxyinosine. Deoxyadenosine + H2O <=> Deoxyinosine + Ammonia (R02556, EC 3.5.4.4). Catalysed by adenosine deaminase: gbs0583.
* Deoxyadenosine <=> Adenine. Deoxyadenosine + Orthophosphate <=> Adenine + 2-Deoxy-D-ribose 1-phosphate (R02557, EC 2.4.2.1). Catalysed by purine-nucleoside phosphorylase: gbs1253; purine-nucleoside phosphorylase: gbs1251.
* ATP <=> dATP. ATP + Formate <=> dATP + CO2 + H2O (R11634, EC 1.1.98.6). Catalysed by ribonucleoside-triphosphate reductase (formate): gbs2041.
* L-Methionine <=> L-Methionine S-oxide. L-Methionine + Thioredoxin disulfide + H2O <=> L-Methionine S-oxide + Thioredoxin (R02025, EC 1.8.4.14). Catalysed by L-methionine (R)-S-oxide reductase: gbs0845.
* 1-(5'-Phosphoribosyl)-5-amino-4-imidazolecarboxamide <=> 5-Amino-4-imidazolecarboxyamide. 1-(5'-Phosphoribosyl)-5-amino-4-imidazolecarboxamide + Diphosphate <=> 5-Amino-4-imidazolecarboxyamide + 5-Phospho-alpha-D-ribose 1-diphosphate (R04378, EC 2.4.2.7). Catalysed by adenine phosphoribosyltransferase: gbs1278.
* Hypoxanthine <=> Deoxyinosine. Deoxyinosine + Orthophosphate <=> Hypoxanthine + 2-Deoxy-D-ribose 1-phosphate (R02748, EC 2.4.2.1). Catalysed by purine-nucleoside phosphorylase: gbs1253; purine-nucleoside phosphorylase: gbs1251.
* IMP <=> Hypoxanthine. IMP + Diphosphate <=> Hypoxanthine + 5-Phospho-alpha-D-ribose 1-diphosphate (R01132, EC 2.4.2.8). Catalysed by hypoxanthine phosphoribosyltransferase: gbs0014.
* IMP <=> GMP. IMP + Ammonia + NADP+ <=> GMP + NADPH + H+ (R01134, EC 1.7.1.7). Catalysed by GMP reductase: gbs1154.
* Dimethylallyl diphosphate <=> tRNA containing 6-isopentenyladenosine. Dimethylallyl diphosphate + tRNA adenine <=> Diphosphate + tRNA containing 6-isopentenyladenosine (R01122, EC 2.5.1.75). Catalysed by tRNA dimethylallyltransferase: gbs1285.
* 3-Methyl-2-oxobutanoic acid <=> L-Valine. L-Valine + Pyruvate <=> 3-Methyl-2-oxobutanoic acid + L-Alanine (R01215, EC 2.6.1.66). Catalysed by alanine-synthesizing transaminase: gbs1720.
* 2-Oxobutanoate <=> Propanoyl-CoA. 2-Oxobutanoate + CoA <=> Propanoyl-CoA + Formate (R06987, EC 2.3.1.54). Catalysed by formate C-acetyltransferase: gbs1772.
* D-Fructose <=> D-Fructose 6-phosphate. ATP + D-Fructose <=> ADP + D-Fructose 6-phosphate (R00760, EC 2.7.1.4). Catalysed by fructokinase: gbs1733.
* D-Fructose 1-phosphate <=> Glycerone phosphate. D-Fructose 1-phosphate <=> Glycerone phosphate + D-Glyceraldehyde (R02568, EC 4.1.2.13). Catalysed by fructose-bisphosphate aldolase, class II: gbs0125.
* D-Fructose 1-phosphate <=> D-Fructose 1,6-bisphosphate. ATP + D-Fructose 1-phosphate <=> ADP + D-Fructose 1,6-bisphosphate (R13203, EC 2.7.1.56). Catalysed by 1-phosphofructokinase: gbs1417.
* D-Mannose <=> D-Mannose 6-phosphate. Protein N(pi)-phospho-L-histidine + D-Mannose <=> Protein histidine + D-Mannose 6-phosphate (R02630, EC 2.7.1.191). Catalysed by mannose PTS system EIIA component: gbs1939; mannose PTS system EIIAB component: gbs0348; mannose PTS system EIIC component: gbs0347, gbs1937; mannose PTS system EIID component: gbs0346, gbs1936.
* D-Fructose <=> D-Fructose 1-phosphate. Protein N(pi)-phospho-L-histidine + D-Fructose <=> Protein histidine + D-Fructose 1-phosphate (R03232, EC 2.7.1.202). Catalysed by fructose PTS system EIIBC or EIIC component: gbs1416.
* beta-D-Glucose <=> beta-D-Glucose 6-phosphate. ATP + beta-D-Glucose <=> ADP + beta-D-Glucose 6-phosphate (R01600, EC 2.7.1.2). Catalysed by glucokinase: gbs0518.
* CMP <=> Cytidine. CMP + H2O <=> Cytidine + Orthophosphate (R00511, EC 3.1.3.5). Catalysed by 5'-nucleotidase: gbs1403.
* Cytidine <=> Uridine. Cytidine + H2O <=> Uridine + Ammonia (R01878, EC 3.5.4.5). Catalysed by cytidine deaminase: gbs0941.
* CMP <=> Cytidine. ATP + Cytidine <=> ADP + CMP (R00513, EC 2.7.1.48). Catalysed by uridine kinase: gbs0844.
* CMP <=> Cytidine. UTP + Cytidine <=> UDP + CMP (R00516). Catalysed by uridine kinase: gbs0844.
* CMP <=> Cytidine. GTP + Cytidine <=> GDP + CMP (R00517, EC 2.7.1.48). Catalysed by uridine kinase: gbs0844.
* CMP <=> Cytidine. dATP + Cytidine <=> dADP + CMP (R01548). Catalysed by uridine kinase: gbs0844.
* CMP <=> Cytidine. dGTP + Cytidine <=> dGDP + CMP (R02091). Catalysed by uridine kinase: gbs0844.
* CMP <=> Cytidine. dCTP + Cytidine <=> dCDP + CMP (R02371). Catalysed by uridine kinase: gbs0844.
* CMP <=> Cytidine. dUTP + Cytidine <=> dUDP + CMP (R02372). Catalysed by uridine kinase: gbs0844.
* CDP <=> CMP. ATP + CMP <=> ADP + CDP (R00512, EC 2.7.4.25). Catalysed by CMP/dCMP kinase: gbs1455.
* dUDP <=> dUMP. ATP + dUMP <=> ADP + dUDP (R02098, EC 2.7.4.9). Catalysed by dTMP kinase: gbs1626.
* dUMP <=> dCMP. dCMP + H2O <=> dUMP + Ammonia (R01663, EC 3.5.4.12). Catalysed by dCMP deaminase: gbs1750.
* dUTP <=> UTP. UTP + Formate <=> dUTP + CO2 + H2O (R11635, EC 1.1.98.6). Catalysed by ribonucleoside-triphosphate reductase (formate): gbs2041.
* CTP <=> dCTP. CTP + Formate <=> dCTP + CO2 + H2O (R11636, EC 1.1.98.6). Catalysed by ribonucleoside-triphosphate reductase (formate): gbs2041.
* L-Serine <=> Dehydroalanine. L-Serine <=> Dehydroalanine + H2O (R00590, EC 4.3.1.17). Catalysed by L-serine dehydratase: gbs2104, gbs2105.
* L-Serine <=> 5,10-Methylenetetrahydromethanopterin. L-Serine + 5,6,7,8-Tetrahydromethanopterin <=> 5,10-Methylenetetrahydromethanopterin + Glycine + H2O (R09099, EC 2.1.2.1). Catalysed by glycine hydroxymethyltransferase: glyA.
* Chitobiose <=> N-Acetyl-D-glucosamine. Chitobiose + H2O <=> 2 N-Acetyl-D-glucosamine (R00022, EC 3.2.1.52). Catalysed by beta-N-acetylhexosaminidase: gbs0678.
* Hydroxyproline <=> L-1-Pyrroline-3-hydroxy-5-carboxylate. Hydroxyproline + NAD+ <=> L-1-Pyrroline-3-hydroxy-5-carboxylate + NADH + H+ (R03291, EC 1.5.1.2). Catalysed by pyrroline-5-carboxylate reductase: gbs0171.
* Hydroxyproline <=> L-1-Pyrroline-3-hydroxy-5-carboxylate. Hydroxyproline + NADP+ <=> L-1-Pyrroline-3-hydroxy-5-carboxylate + NADPH + H+ (R03293, EC 1.5.1.2). Catalysed by pyrroline-5-carboxylate reductase: gbs0171.
* alpha-D-Ribose 1-phosphate <=> D-Ribose 5-phosphate (R01057, EC 5.4.2.2, 5.4.2.7). Catalysed by phosphoglucomutase: gbs0539, gbs1100; phosphopentomutase: gbs1255, gbs2023.
* UMP <=> Uridine. UMP + H2O <=> Uridine + Orthophosphate (R00963, EC 3.1.3.5). Catalysed by 5'-nucleotidase: gbs1403.
* UMP <=> Uracil. UMP + Diphosphate <=> Uracil + 5-Phospho-alpha-D-ribose 1-diphosphate (R00966, EC 2.4.2.9). Catalysed by uracil phosphoribosyltransferase: upp; pyrimidine operon attenuation protein / uracil phosphoribosyltransferase: gbs1434.
* UMP <=> Uridine. UTP + Uridine <=> UDP + UMP (R00967). Catalysed by uridine kinase: gbs0844.
* UMP <=> Uridine. GTP + Uridine <=> GDP + UMP (R00968, EC 2.7.1.48). Catalysed by uridine kinase: gbs0844.
* UMP <=> Uridine. ITP + Uridine <=> IDP + UMP (R00970). Catalysed by uridine kinase: gbs0844.
* UMP <=> Uridine. dGTP + Uridine <=> dGDP + UMP (R01880). Catalysed by uridine kinase: gbs0844.
* UMP <=> Uridine. dTTP + Uridine <=> dTDP + UMP (R02097). Catalysed by uridine kinase: gbs0844.
* UMP <=> Uridine. dCTP + Uridine <=> dCDP + UMP (R02327). Catalysed by uridine kinase: gbs0844.
* UMP <=> Uridine. dUTP + Uridine <=> dUDP + UMP (R02332). Catalysed by uridine kinase: gbs0844.
* Riboflavin <=> FMN. FMN + H2O <=> Riboflavin + Orthophosphate (R00548, EC 3.1.3.2). Catalysed by acid phosphatase (class B): gbs0615.
* Thiamin diphosphate <=> Thiamin monophosphate. Thiamin diphosphate + H2O <=> Thiamin monophosphate + Orthophosphate (R00615, EC 3.6.1.-). Catalysed by ribosome biogenesis GTPase / thiamine phosphate phosphatase: gbs1820.
* Thiamin diphosphate <=> Thiamin triphosphate. Thiamin diphosphate + ADP <=> Thiamin triphosphate + AMP (R11319, EC 2.7.4.3). Catalysed by adenylate kinase: adk.
* Inositol 1-phosphate <=> myo-Inositol. Inositol 1-phosphate + H2O <=> myo-Inositol + Orthophosphate (R01185, EC 3.1.3.25). Catalysed by myo-inositol-1(or 4)-monophosphatase: gbs1029.
* Links Ubiquinol and Ubiquinone. 2 Ubiquinol + Oxygen + 4 H+ <=> 2 Ubiquinone + 2 H2O + 4 H+ (R11325, EC 7.1.1.7). Catalysed by cytochrome bd ubiquinol oxidase subunit I: gbs1787; cytochrome bd ubiquinol oxidase subunit II: gbs1786.
* L-Homocysteine <=> L-Methionine. S-Methyl-L-methionine + L-Homocysteine <=> 2 L-Methionine (R11063, EC 2.1.1.10). Catalysed by homocysteine S-methyltransferase: gbs1377.
* UDP-N-acetylmuramoyl-L-alanyl-gamma-D-glutamyl-meso-2,6-diaminopimelate <=> UDP-N-acetylmuramoyl-L-alanyl-D-glutamyl-6-carboxy-L-lysyl-D-alanyl-D-alanine. ATP + UDP-N-acetylmuramoyl-L-alanyl-gamma-D-glutamyl-meso-2,6-diaminopimelate + D-Alanyl-D-alanine <=> ADP + Orthophosphate + UDP-N-acetylmuramoyl-L-alanyl-D-glutamyl-6-carboxy-L-lysyl-D-alanyl-D-alanine (R04617, EC 6.3.2.10). Catalysed by UDP-N-acetylmuramoyl-tripeptide--D-alanyl-D-alanine ligase: gbs0788.
* UDP-N-acetylmuramoyl-L-alanyl-D-glutamyl-6-carboxy-L-lysyl-D-alanyl-D-alanine <=> Undecaprenyl-diphospho-N-acetylmuramoyl-L-alanyl-D-glutamyl-meso-2,6-diaminopimeloyl-D-alanyl-D-alanine. UDP-N-acetylmuramoyl-L-alanyl-D-glutamyl-6-carboxy-L-lysyl-D-alanyl-D-alanine + di-trans,poly-cis-Undecaprenyl phosphate <=> UMP + Undecaprenyl-diphospho-N-acetylmuramoyl-L-alanyl-D-glutamyl-meso-2,6-diaminopimeloyl-D-alanyl-D-alanine (R05630, EC 2.7.8.13). Catalysed by phospho-N-acetylmuramoyl-pentapeptide-transferase: mraY.
* Undecaprenyl-diphospho-N-acetylmuramoyl-L-alanyl-D-glutamyl-meso-2,6-diaminopimeloyl-D-alanyl-D-alanine <=> Undecaprenyl-diphospho-N-acetylmuramoyl-(N-acetylglucosamine)-L-alanyl-D-glutamyl-meso-2,6-diaminopimeloyl-D-alanyl-D-alanine. Undecaprenyl-diphospho-N-acetylmuramoyl-L-alanyl-D-glutamyl-meso-2,6-diaminopimeloyl-D-alanyl-D-alanine + UDP-N-acetyl-alpha-D-glucosamine <=> Undecaprenyl-diphospho-N-acetylmuramoyl-(N-acetylglucosamine)-L-alanyl-D-glutamyl-meso-2,6-diaminopimeloyl-D-alanyl-D-alanine + UDP (R05032, EC 2.4.1.227). Catalysed by UDP-N-acetylglucosamine--N-acetylmuramyl-(pentapeptide) pyrophosphoryl-undecaprenol N-acetylglucosamine transferase: gbs0523.
* Sucrose <=> D-Glucose + D-Fructose. Sucrose + H2O <=> D-Fructose + D-Glucose (R00801, EC 3.2.1.26). Catalysed by beta-fructofuranosidase: gbs1735.
* alpha,alpha'-Trehalose 6-phosphate <=> D-Glucose. H2O + alpha,alpha'-Trehalose 6-phosphate <=> D-Glucose + D-Glucose 6-phosphate (R00837, EC 3.2.1.93). Catalysed by trehalose-6-phosphate hydrolase: gbs0190.
* 3-Dehydro-L-gulonate <=> 3-Dehydro-L-gulonate 6-phosphate. 3-Dehydro-L-gulonate + ATP <=> 3-Dehydro-L-gulonate 6-phosphate + ADP (R07127, EC 2.7.1.53). Catalysed by L-xylulokinase: gbs1844.
* L-Xylulose <=> L-Xylulose 5-phosphate. ATP + L-Xylulose <=> ADP + L-Xylulose 5-phosphate (R01901, EC 2.7.1.53). Catalysed by L-xylulokinase: gbs1844.
* (Indol-3-yl)acetamide <=> Indole-3-acetate. (Indol-3-yl)acetamide + H2O <=> Indole-3-acetate + Ammonia (R03096, EC 3.5.1.4). Catalysed by amidase: gbs1540, gbs1660.
* Nicotinate D-ribonucleotide <=> Nicotinate. Nicotinate D-ribonucleotide + Diphosphate + ADP + Orthophosphate <=> Nicotinate + 5-Phospho-alpha-D-ribose 1-diphosphate + ATP + H2O + H+ (R01724, EC 6.3.4.21). Catalysed by nicotinate phosphoribosyltransferase: gbs0285.
* Nicotinate D-ribonucleotide <=> Nicotinate D-ribonucleoside. Nicotinate D-ribonucleotide + H2O <=> Nicotinate D-ribonucleoside + Orthophosphate (R03346, EC 3.1.3.5). Catalysed by 5'-nucleotidase: gbs1403.
* Nicotinate D-ribonucleoside <=> Nicotinate. Nicotinate D-ribonucleoside + Orthophosphate <=> Nicotinate + alpha-D-Ribose 1-phosphate + H+ (R02295, EC 2.4.2.1). Catalysed by purine-nucleoside phosphorylase: gbs1253; purine-nucleoside phosphorylase: gbs1251.
* NAD+ <=> NADP+. ATP + NAD+ <=> ADP + NADP+ (R00104, EC 2.7.1.23). Catalysed by NAD+ kinase: gbs1161.
* dGDP <=> dGTP. dGTP + Pyruvate <=> dGDP + Phosphoenolpyruvate (R01858, EC 2.7.1.40). Catalysed by pyruvate kinase: gbs0931.
* dGDP <=> dGMP. ATP + dGMP <=> ADP + dGDP (R02090, EC 2.7.4.8). Catalysed by guanylate kinase: gbs0301.
* dCDP <=> dCMP. ATP + dCMP <=> ADP + dCDP (R01665, EC 2.7.4.25). Catalysed by CMP/dCMP kinase: gbs1455.
* L-Alanine <=> D-Alanine (R00401, EC 5.1.1.1). Catalysed by alanine racemase: gbs1728.
* 2,3-Dihydroxytoluene <=> 2-Hydroxy-6-keto-2,4-heptadienoate. 2,3-Dihydroxytoluene + Oxygen <=> 2-Hydroxy-6-keto-2,4-heptadienoate (R04089, EC 1.13.11.2). Catalysed by catechol 2,3-dioxygenase: gbs2035.
* L-Citrulline <=> L-Arginine. L-Arginine + H2O <=> L-Citrulline + Ammonia (R00552, EC 3.5.3.6). Catalysed by arginine deiminase: gbs2122.
* 4-Guanidinobutanamide <=> 4-Guanidinobutanoate. 4-Guanidinobutanamide + H2O <=> 4-Guanidinobutanoate + Ammonia (R03180, EC 3.5.1.4). Catalysed by amidase: gbs1540, gbs1660.
* Pyridoxamine phosphate <=> Pyridoxamine. ATP + Pyridoxamine <=> ADP + Pyridoxamine phosphate (R02493, EC 2.7.1.35). Catalysed by pyridoxine kinase: gbs0100.
* O-Phospho-L-serine <=> L-Cysteine. O-Phospho-L-serine + Hydrogen sulfide <=> L-Cysteine + Orthophosphate (R07274, EC 2.5.1.47). Catalysed by cysteine synthase: cysK.
* Thiamine <=> 5-(2-Hydroxyethyl)-4-methylthiazole + 4-Amino-5-hydroxymethyl-2-methylpyrimidine. Thiamine + H2O <=> 4-Amino-5-hydroxymethyl-2-methylpyrimidine + 5-(2-Hydroxyethyl)-4-methylthiazole + H+ (R02133, EC 3.5.99.2). Catalysed by thiaminase (transcriptional activator TenA): gbs0857.
* 4-Amino-5-aminomethyl-2-methylpyrimidine <=> 4-Amino-5-hydroxymethyl-2-methylpyrimidine. 4-Amino-5-aminomethyl-2-methylpyrimidine + H2O <=> 4-Amino-5-hydroxymethyl-2-methylpyrimidine + Ammonia (R09993, EC 3.5.99.2). Catalysed by thiaminase (transcriptional activator TenA): gbs0857.
